A_shahii (behzadk/ParaGEM): Transport, Outer Membrane
Organism: an organism or community that the file does not name
14 reactions and 2 genes.
The model file names no subsystems; reactions are grouped by the subsystem or pathway that their identifiers have in BiGG, VMH, KEGG or MetaCyc, so a group may be only a fragment of its pathway.

reaction | equation | compartment | EC | gene rule | PMID
CHOLS LPAREN ex RPAREN | Choline sulfate [extracellular space] <-> Choline sulfate [periplasm] | several | - | - | -
Deoxyadenosine transport via diffusion (extracellular to periplasm) | Deoxyadenosine [extracellular space] <-> Deoxyadenosine [periplasm] | several | - | - | -
Deoxycytidine transport via diffusion (extracellular to periplasm) | Deoxycytidine [extracellular space] <-> Deoxycytidine [periplasm] | several | - | - | -
Fatty acid (dodecanoate) transport via facilitated irreversible diffusion (extracellular to periplasm) | Dodecanoate (n-C12:0) [extracellular space] -> Dodecanoate (n-C12:0) [periplasm] | several | - | CBK64855_1 | -
Deoxyuridine transport via diffusion (extracellular to periplasm) | Deoxyuridine [extracellular space] <-> Deoxyuridine [periplasm] | several | - | - | -
Fe-enterobactin transport via ton system (extracellular) | Fe-enterobactin [extracellular space] + H+ [periplasm] -> H+ [cytosol] + Fe-enterobactin [periplasm] | several | - | - | -
Hexadecanoate transport via facilitated irreversible diffusion (extracellular to periplasm) | Hexadecanoate (n-C16:0) [extracellular space] -> Hexadecanoate (n-C16:0) [periplasm] | several | - | CBK64855_1 | -
Hexadecenoate transport via facilitated irreversible diffusion (extracellular to periplasm) | Hexadecenoate (n-C16:1) [extracellular space] -> Hexadecenoate (n-C16:1) [periplasm] | several | - | CBK64855_1 | -
4-hydroxyphenylacetate transport via diffusion (extracellular to periplasm) | 4-Hydroxyphenylacetate [extracellular space] <-> 4-Hydroxyphenylacetate [periplasm] | several | - | CBK64016_1 | -
Octadecanoate transport via facilitated irreversible diffusion (extracellular to periplasm) | Octadecanoate (n-C18:0) [extracellular space] -> Octadecanoate (n-C18:0) [periplasm] | several | - | CBK64855_1 | -
Octadecenoate (n-C18:1) transport via facilitated irreversible diffusion (extracellular to periplasm) | Octadecenoate (n-C18:1) [extracellular space] -> Octadecenoate (n-C18:1) [periplasm] | several | - | CBK64855_1 | -
Salmochelin S4 Fe III transport via ton system extracellular | H+ [periplasm] + Salmochelin-S4-Fe-III [extracellular space] -> H+ [cytosol] + Salmochelin-S4-Fe-III [periplasm] | several | - | - | -
Tetradecanoate transport via facilitated irreversible diffusion (extracellular to periplasm) | Tetradecanoate (n-C14:0) [extracellular space] -> Tetradecanoate (n-C14:0) [periplasm] | several | - | CBK64855_1 | -
Tetradecenoate transport via facilitated irreversible diffusion (extracellular to periplasm) | Tetradecenoate (n-C14:1) [extracellular space] -> Tetradecenoate (n-C14:1) [periplasm] | several | - | CBK64855_1 | -